modelFixedFinal (cristalzucsd/RhodopseudomonasPalustris): Anaplerotic Reactions
Organism: an organism or community that the file does not name
7 reactions and 7 genes.
The model file names no subsystems; reactions are grouped by the subsystem or pathway that their identifiers have in BiGG, VMH, KEGG or MetaCyc, so a group may be only a fragment of its pathway.

1. Inorganic diphosphatase, EC 3.6.1.1
   H2O + Diphosphate => 2 Phosphate + H+  (unknownCompartment4)
   Genes: RPE_RS14145

2. Isocitrate lyase, EC 4.1.3.1
   Isocitrate => Succinate + Glyoxylate  (unknownCompartment4)
   Genes: RPE_RS07025

3. Malate synthase, EC 2.3.3.9
   H2O + Glyoxylate + Acetyl-CoA => CoA + H+ + L-Malate  (unknownCompartment4)
   Genes: RPE_RS08835

4. Malic enzyme (NADP), EC 1.1.1.40
   L-Malate + NADP+ <=> CO2 + Pyruvate + NADPH  (unknownCompartment4)
   Genes: RPE_RS16425

5. Inorganic triphosphatase, EC 3.6.1.25
   Inorganic triphosphate + H2O => Phosphate + H+ + Diphosphate  (unknownCompartment4)
   Genes: RPE_RS23265

6. Phosphoenolpyruvate carboxylase, EC 4.1.1.31
   Phosphoenolpyruvate + CO2 + H2O => Phosphate + H+ + Oxaloacetate  (unknownCompartment4)
   Genes: RPE_RS09020

7. Phosphoenolpyruvate carboxykinase, EC 4.1.1.49
   Oxaloacetate + ATP => Phosphoenolpyruvate + CO2 + ADP  (unknownCompartment4)
   Genes: RPE_RS04120